Reactions with no subsystem in an organism or community that the file does not name
Subsystem of 1496.3125.PATRIC.KEGGprot.bhi (csbl/cdifficile_diet_interactions), a genome-scale metabolic model of an organism or community that the file does not name. It holds 100 reactions and 183 genes.
Identifiers like acp:A2cp1_2397 are KEGG genes, often of other species, which seem to stand in for this genome's matching genes.

- 2 GTP <-> cdiGMP + 2 PPi + 2 H+ in the cytosol. Pled (EC 2.7.7.65), encoded by acp:A2cp1_2397 or mpy:Mpsy_3013 or mgm:Mmc1_2943 or nap:C3L23_05350 or mev:Metev_1159 or brn:D1F64_13535 or taf:THA_710 or mbu:Mbur_1899 or afl:Aflv_1936 or aell:AELL_1564 or rpg:MA5_02515 or gtl:EP073_00665 or gpa:GPA_18190 or tjr:TherJR_1765 or mls:MSLAZ_1145 or hho:HydHO_1391 or paih:ASL14_26080 or kst:KSMBR1_1896 or pseg:D3H65_14115 or cthd:CDO33_10005 or pdc:CDIF630_00650 or mpli:E1742_00420 or mfz:AOB57_012800 or dei:C4375_17490 or wen:wHa_01880 or mbu:Mbur_2108 or orm:HTY61_05640 or aar:Acear_0873 or clj:CLJU_c28290 or rbe:RBE_0973 or mmaz:MmTuc01_3093 or arc:ABLL_1602 or nap:C3L23_00405 or cpaf:C6V80_04745 or jal:BZG29_19220 or ahs:AHALO_2094 or mzi:HWN40_06070 or cdc:CD196_0477 or ahs:AHALO_0538 or ddf:DEFDS_0740 or ome:OLMES_3581 or emt:CPZ25_011810 or mpz:Marpi_0688 or pht:BLM14_10260 or hebr:AEBR_0662.
- H2O + cdiGMP <-> 5'-Phosphoguanylyl(3'->5')guanosine + H+ in the cytosol. Phosphodiesterase (Misleading) (EC 3.1.4.52), encoded by lbq:CKQ53_14005 or vas:GT360_09370 or enr:H650_10540 or ksc:CD178_02739 or kna:B0W47_00965 or enf:AKI40_0896 or pzu:PHZ_c0552 or vcl:VCLMA_A1440 or krd:A3780_19625.
- 2-Oxobutyrate + 2-Hydroxyethyl-ThPP <-> TPP + 2-Aceto-2-hydroxybutanoate in the cytosol. (S)-2-Aceto-2-hydroxybutanoate pyruvate-lyase (carboxylating) (EC 2.2.1.6), encoded by cdc:CD196_1437.
- Pyruvate + 2-Hydroxyethyl-ThPP <-> TPP + ALCTT in the cytosol. 2-Acetolactate pyruvate-lyase (carboxylating) (EC 2.2.1.6), encoded by cdc:CD196_1437.
- CTP + tRNA with a 3' cytidine <-> tRNA with a 3' CC + PPi + H+ in the cytosol. CTP:tRNA cytidylyltransferase (EC 2.7.7.72), encoded by taci:TDSAC_1224 or carg:RSJ17_11065 or cdc:CD196_2312.
- tRNA with a 3' CC + ATP <-> tRNA with a 3' CCA end + PPi + H+ in the cytosol. ATP:tRNA adenylyltransferase (EC 2.7.7.72), encoded by taci:TDSAC_1224 or carg:RSJ17_11065 or cdc:CD196_2312.
- Vitamin K + NADH + H+ <-> Reduced Vitamin K + NAD in the cytosol. NADH:(quinone-acceptor) oxidoreductase (EC 1.6.5.2), encoded by cdf:CD630_08100 or dto:TOL2_C35980 or bbp:BBPR_1114 or dat:HRM2_16600 or cdc:CD196_1330 or rpj:N234_36945 or dwd:DSCW_49790 or mhi:Mhar_2273.
- N-Acetylmuramoyl-Ala + H2O <-> N-Acetyl-D-muramoate + L-Alanine in the cytosol. N-Acetylmuramoyl-Ala amidohydrolase (EC 3.5.1.28), encoded by sth:STH1089 or cth:Cthe_0605 or cno:NT01CX_2157 or cdc:CD196_2625 or carg:RSJ17_10895 or csq:CSCA_5254 or hhw:NCTC503_02168 or pdc:CDIF630_02416 or cdc:CD196_0734 or micg:GJV80_20440 or pdc:CDIF630_03047 or pdc:CDIF630_03024 or cbk:CLL_A3205 or meku:HUW50_01510 or ctyk:CTK_C04630 or cdf:CD630_18980 or cbol:CGC65_22710 or hmo:HM1_2867 or phx:KGNDJEFE_00736 or cdf:CD630_01060 or cpo:COPRO5265_1143 or fpf:DCC35_18615 or pek:FFJ24_018405 or aur:HMPREF9243_1865 or ctyk:CTK_C04620 or cdc:CD196_1488 or bacy:QF06_16205 or bacq:DOE78_23035 or aqt:FN924_06715 or cdf:CD630_35630 or roc:HF520_02550 or cdrk:B9W14_18950.
- 0.5 L-Isoleucine + 0.5 L-Leucine + 0.05 L-Tryptophan + 0.5 L-Valine + 0.5 L-Alanine + 0.25 L-Arginine + 0.5 L-Asparagine + 0.5 L-Aspartate + 0.05 L-Cysteine + 0.25 L-Glutamine + 0.5 L-Glutamate + 0.5 Glycine + 0.05 L-Histidine + 0.5 L-Lysine + 0.25 L-Methionine + 0.5 L-Phenylalanine + 0.25 L-Proline + 0.5 L-Serine + 0.5 L-Threonine + 0.25 L-Tyrosine + H2O + 20 ATP -> Protein biosynthesis + 20 ADP + 20 Phosphate in the cytosol. Protein biosynthesis, no gene assigned.
- 0.4 Protein biosynthesis + 0.15 RNA transcription + 0.05 DNA replication + 0.05 Lipid + 0.2 Cell Wall polymer + 0.2 Cofactor Pool + 20 H2O + 20 ATP -> Biomass + 20 ADP + 20 Phosphate in the cytosol. Biomass Reaction, no gene assigned.
- Succinyl-CoA + CO2 + H+ + Reducedferredoxin <-> 2-Oxoglutarate + CoA + Oxidizedferredoxin in the cytosol. 2-oxoglutarate synthase (EC 1.2.7.3), encoded by pdc:CDIF630_02671 or cdf:CD630_01170 or pdc:CDIF630_02431 or cdf:CD630_21980 or cdc:CD196_2060 or cdf:CD630_01180 or pdc:CDIF630_02672 or cdc:CD196_2063 or pdc:CDIF630_02670 or cdf:CD630_01160 or cdf:CD630_01150 or pdc:CDIF630_02669 or pfu:PF1771.
- 2-Propyn-1-al + H2O + NAD <-> Propynoate + NADH + 2 H+ in the cytosol. 2-Propyn-1-al:NAD+ oxidoreductase (EC 1.2.1.3), encoded by cdc:CD196_2070.
- cellobiose 6-phoshate + H2O <-> beta-D-Glucose + beta-D-Glucose 6-phosphate in the cytosol. 6-Phospho-Beta-D-Glucosyl-(1->4)-D-Glucose 6-Phosphoglucohydrolase (EC 3.2.1.86), encoded by cdc:CD196_2907 or cdc:CD196_2921 or cdc:CD196_2927 or cdc:CD196_0374 or cdc:CD196_2731 or cdc:CD196_2887 or cdc:CD196_0767 or cdc:CD196_2871.
- Base Q + tRNA guanine <-> tRNA queuine + Guanine in the cytosol. tRNA-guanine:queuine tRNA-ribosyltransferase (EC 2.4.2.29), encoded by psf:PSE_3210 or cdc:CD196_2644.
- tRNA uridine + C15812 + ATP <-> tRNA containing s2U + C15811 + PPi + AMP in the cytosol. [enzyme]-S-sulfanylcysteine:tRNA-uridine sulfurtransferase(ATP-hydrolysing) (EC 2.8.1.4), encoded by pdc:CDIF630_01434 or rxy:Rxyl_1354.
- Adenosine 3-5-bisphosphate + H2O -> Phosphate + AMP in the cytosol. 3'(2'),5'-BISPHOSPHATE-NUCLEOTIDASE-RXN (EC 3.1.3.7), encoded by oho:Oweho_1258 or cdc:CD196_1175 or txy:Thexy_1257 or dal:Dalk_2742 or kst:KSMBR1_2007.
- H2O + NAD + UDP-glucose -> UDPglucuronate + NADH + 4 H+ in the cytosol. Udp Glucose Nad 6 Oxidoreductase, encoded by cdc:CD196_2612.
- H2O + ATP + Selenomethionine <-> Se-Adenosylselenomethionine + Phosphate + PPi + H+ in the cytosol. Atp:L-Selenomethione S-Adenosyltransferase (EC 2.5.1.6), encoded by cdf:CD630_01300.
- H2S2O3 + O-Acetyl-L-serine + trdrd <-> Sulfite + Acetate + H+ + L-Cysteine + trdox in the cytosol. O3-Acetyl-L-serine acetate-lyase (adding hydrogen sulfide) (EC 2.5.1.47, 2.5.1.49), encoded by pfla:Pflav_073950 or cdf:CD630_18250 or cdf:CD630_15940 or cdf:CD630_16650.
- Citrate <-> Acetate + Oxaloacetate in the cytosol. Citrate Oxaloacetate-Lyase (Forming Acetate From The Pro-S Carboxymethyl Group Of Citrate) (EC 4.1.3.6), encoded by sia:M1425_0440.
- 3 H2O + NADP + H2S <-> NADPH + 5 H+ + Sulfite in the cytosol. Hydrogen Sulfide Nadp Oxidoreductase, encoded by tsh:Tsac_1655 or cdf:CD630_22310 or cdc:CD196_2089 or cdf:CD630_22320.
- ATP + L-Tyrosine + L-Cysteine + 1-deoxy-D-xylulose5-phosphate -> 4-Hydroxy-benzylalcohol + H2O + CO2 + PPi + AMP + L-Alanine + 2 H+ + 4-Methyl-5--2-phosphoethyl-thiazole in the cytosol. thiazole phosphate synthesis, no gene assigned.
- NAD + 4-Hydroxy-benzylalcohol <-> NADH + H+ + p-Hydroxybenzaldehyde in the cytosol. 4-hydroxy-benzyl-alcohol dehydrogenase, no gene assigned.
- NAD + 4-(Phosphonooxy)-threonine -> NADH + CO2 + 3-Amino-2-oxopropyl phosphate in the cytosol. 4-(phosphonooxy)threonine:NAD oxidoreductase (EC 1.1.1.262), encoded by rhj:HZY79_12550.
- H2O + 2 NAD + L-Histidinol <-> 2 NADH + 3 H+ + L-Histidine in the cytosol. Histidinol dehydrogenase (EC 1.1.1.23), encoded by cdf:CD630_15820.
- NAD + Dihydrolipoamide <-> Lipoamide + NADH + H+ in the cytosol. Dihydrolipoamide Dehydrogenase (EC 1.8.1.4), encoded by cdc:CD196_0040 or cdc:CD196_0669.
- Pyruvate + H+ + Lipoamide -> CO2 + S-Acetyldihydrolipoamide in the cytosol. PYRUVATEDECARB-RXN (EC 1.2.4.1), encoded by lhf:JCM16775_0837 or lgo:JCM16774_1759.
- H+ + 3-Methyl-2-oxobutanoate + Lipoamide -> S-(2-Methylpropionyl)-dihydrolipoamide + CO2 in the cytosol. 3-Methyl-2-Oxobutanoate:Lipoamide Oxidoreductase(Decarboxylating And Acceptor-2-Methylpropanoylating) (EC 1.2.4.4), encoded by nba:CUN60_05185.
- 2-Oxo-3-methylvalerate + H+ + Lipoamide <-> S-(2-Methylbutanoyl)-dihydrolipoamide + CO2 in the cytosol. 2-oxoisovalerate dehydrogenase, putative / 3-methyl-2-oxobutanoate dehydrogenase, putative / branched-chain alpha-keto acid dehydrogenase E1 alpha subunit, putative (EC 1.2.4.4), encoded by nba:CUN60_05185.
- N-Acetyl-beta-D-glucosamine + ATP <-> 2-acetamido-2-deoxy-1-O-phosphonato-alpha-D-glucopyranose + ADP + H+ in the cytosol. ATP:N-acetyl-D-glucosamine 1-phosphotransferase (EC 2.7.1.162), encoded by rtr:RTCIAT899_CH00165 or mro:MROS_1678.
- ATP + D-Fructose <-> ADP + H+ + D-fructose-6-phosphate in the cytosol. Fructokinase (EC 2.7.1.1, 2.7.1.4), encoded by cdc:CD196_1726.
- [Protein]-L-serine + UDP-N-acetylglucosamine <-> [Protein]-3-O-(N-acetyl-D-glucosaminyl)-L-serine + UDP in the cytosol. UDP-N-acetyl-D-glucosamine:protein-O-beta-N-acetyl-D-glucosaminyl transferase (EC 2.4.1.255), encoded by aba:Acid345_4728.
- Se-Methylselenocysteine + (5-L-Glutamyl)-peptide <-> 5-L-Glutamyl-Se-methylselenocysteine + Peptide in the cytosol. (5-L-Glutamyl)-Peptide:Se-Methylselenocysteine 5-Glutamyltransferase (EC 2.3.2.2), encoded by cdf:CD630_15340 or hpaz:K756_11830.
- Leukotriene C4 + H2O <-> LTD4 + 2-Aminoglutaric acid in the cytosol. gamma-glutamyltranspeptidase family protein (EC 2.3.2.2), encoded by cdf:CD630_15340 or hpaz:K756_11830.
- 2-Aminoglutaric acid + H+ + L-3-Cyanoalanine -> gamma-Glutamyl-3-aminopropiononitrile + H2O + CO2 in the cytosol. Gamma Glutamyl Beta Aminopropiononitrile Amidohydrolase, encoded by cdf:CD630_15340 or hpaz:K756_11830.
- 5beta-Cholestane-3alpha,7alpha,26-triol + NAD <-> NADH + H+ + 3alpha,7alpha-Dihydroxy-5beta-cholestan-26-al in the cytosol. rxn03282 (EC 1.1.1.1), encoded by pfu:PF0075 or toc:Toce_0214.
- 3alpha,7alpha-Dihydroxy-5beta-cholestan-26-al + H2O + NAD <-> 3alpha,7alpha-Dihydroxy-5beta-cholestanate + NADH + 2 H+ in the cytosol. 3alpha,7alpha-Dihydroxy-5beta-cholestan-26-al:NAD+ oxidoreductase (EC 1.2.1.3), encoded by cdc:CD196_2070.
- Cyanoglycoside + H2O <-> Cyanohydrin + D-Glucose in the cytosol. Cyanoglycoside glucohydrolase (EC 3.2.1.21), encoded by noa:BKM31_32915 or now:GBF35_11770.
- Diphthine + ATP + NH3 <-> Diphthamide + ADP + Phosphate + H+ in the cytosol. Diphthine:ammonia ligase (ADP-forming) (EC 6.3.1.14, 6.3.2.22), encoded by pdc:CDIF630_01578.
- ATP + Adenylylselenate <-> 3'-Phosphoadenylylselenate + ADP + H+ in the cytosol. ATP:adenylylsulfate 3'-phosphotransferase (EC 2.7.1.25), encoded by age:AA314_06455 or siw:GH266_22410 or cace:CACET_c13400 or azz:DEW08_13305 or dvn:HQ394_03370.
- Methanol + H2O2 -> 2 H2O + Formaldehyde in the cytosol. Methanol Hydrogen Peroxide Oxidoreductase (EC 1.11.1.21, 1.11.1.6, 1.11.1.7), encoded by rsa:RSal33209_0845.
- dTDPglucose <-> dTDP-galactose in the cytosol. dTDPglucose 4-epimerase (EC 5.1.3.2), encoded by cdc:CD196_2555.
- Purine + Ribose 1-phosphate -> Nebularine + Phosphate in the cytosol. Purine-Nucleoside:Phosphate Ribosyltransferase (EC 2.4.2.1), encoded by cdc:CD196_1084 or ols:Olsu_1422.
- 4 Cytochrome c2+ + O2 + 4 H+ <-> 4 Cytochrome c3+ + 2 H2O in the cytosol. Cytochrome C Oxidase (EC 1.7.2.1, 1.9.3.1), encoded by hhy:Halhy_4875.
- 2 S-Adenosyl-L-methionine + Cobalt-precorrin 6B <-> Cobalt-precorrin 8 + CO2 + 2 S-Adenosyl-homocysteine + H+ in the cytosol. precorrin-6Y C5,15-methyltransferase (decarboxylating) (EC 2.1.1.132), encoded by cdc:CD196_3204 or cdc:CD196_3203 or mfs:MFS40622_0928.
- Monocarboxylic acid amide + H2O <-> NH3 + Carboxylic acid in the cytosol. Monocarboxylic acid amide amidohydrolase (EC 3.5.1.4), encoded by vei:Veis_0353 or fbt:D770_25305 or lagg:B0E33_10030.
- 3 Quinolinate + H+ + 5 PRPP -> 6 PPi + 13 CO + 3 Nicotinate ribonucleotide in the cytosol. Nicotinate Nucleotide Pyrophosphate Phosphoribosyltransferase Carboxylating, encoded by pdc:CDIF630_02610.
- Acetyl-CoA + 2 H+ + Corrinoid <-> CoA + CO + Methylcorrinoid in the cytosol. acetyl-CoA:corrinoid protein O-acetyltransferase (EC 2.3.1.169), encoded by cdf:CD630_07280.
- Citrate <-> Isocitrate in the cytosol. Aconitate Hydratase, Glyoxysome (EC 4.2.1.3), encoded by cdc:CD196_0782.
- 2 Obtusifoliol + 2 NADPH + 3 O2 -> 2 delta8,14 -Sterol + 2 H2O + 2 NADP + 2 Formate + 4 H+ in the cytosol. Sterol Nadph Oxygen Oxidoreductase 14 Methyl Cleaving, encoded by mmob:F6R98_20975.
- 2 Lanosterol + 2 NADPH + 3 O2 -> 2 4,4-Dimethyl-5alpha-cholesta-8,14,24-trien-3beta-ol + 2 H2O + 2 NADP + 2 Formate + 4 H+ in the cytosol. Lanosterol Nadph Oxygen Oxidoreductase 14 Methyl Cleaving, encoded by mmob:F6R98_20975.
- Se-Adenosylselenohomocysteine + H2O <-> Selenohomocysteine + Adenosine in the cytosol. Se-Adenosylselenohomocysteine hydrolase (EC 3.3.1.1), encoded by prg:RB151_009590.
- (2Z,6Z,10Z,14Z,18Z,22Z,26Z,30Z,34E,38E)-3,7,11,15,19,23,27,31,35,39,43-undecamethyltetratetraconta-2,6,10,14,18,22,26,30,34,38,42-undecaen-1-yl phosphate + UDP-glucose <-> alpha-D-Glucopyranosyl-diphospho-ditrans,octacis-undecaprenol + UMP in the cytosol. UDP-glucose:ditrans,octacis-undecaprenyl-phosphate glucose phosphotransferase (EC 2.7.8.31), encoded by pbor:BSF38_00473.
- H2O [extracellular] + 2 K+ [extracellular] + 3 Na+ [extracellular] + ATP [cytosol] <-> 2 K+ [cytosol] + 3 Na+ [cytosol] + ADP [cytosol] + Phosphate [cytosol] + H+ [cytosol]. Sodium Pump (EC 3.6.3.9, 7.2.2.l), no gene assigned.
- 1,2-Diacyl-sn-glycerol ditetradecanoyl + UDP-glucose <-> Monoglucosyl-1,2 dimyristoylglycerol + UDP in the cytosol. myristoyl-UDP-glucosyltransferase (monoglucosyl), no gene assigned.
- UDP-glucose + Monoglucosyl-1,2 dimyristoylglycerol <-> Diglucosyl-1,2 dimyristoylglycerol + UDP in the cytosol. myristoyl-UDP-glucosyltransferase (diglucosyl), no gene assigned.
- 0.005 Phosphatidylglycerophosphate ditetradecanoyl + 0.005 Phosphatidylglycerophosphate dihexadecanoyl + 0.005 Phosphatidylglycerol dioctadecanoyl + 0.005 Diglucosyl-1,2 dipalmitoylglycerol + 0.005 Diglucosyl-1,2 dimyristoylglycerol + 0.005 Monoglucosyl-1,2 dipalmitoylglycerol + 0.005 Monoglucosyl-1,2 dimyristoylglycerol -> Lipid in the cytosol. Lipid composition, no gene assigned.
- 3 O2 + 6 H+ + ProtoporphyrinogenIX <-> 6 H2O + Protoporphyrin in the cytosol. Protoporphyrinogen oxidase (EC 1.3.3.4), no gene assigned.
- 3 Fumarate + ProtoporphyrinogenIX <-> 3 Succinate + Protoporphyrin in the cytosol. protoporphyrinogen oxidase (anaerobic) (EC 1.3.3.4), no gene assigned.
- Mevalonic acid + CTP <-> 5-phosphomevalonate + H+ + CDP in the cytosol. mevalonate kinase (ctp), no gene assigned.
- Fenchyl alcohol + NADP + H+ <-> (R)-(+)-Citronellal + NADPH in the cytosol. alcohol dehydrogenase [NAD(P)+] (EC 1.1.1.71), no gene assigned.
- H2O + NADP + (R)-(+)-Citronellal <-> NADPH + Decanoate in the cytosol. Aldehyde Dehydrogenase [Nad(P)+] (EC 1.2.1.5), no gene assigned.
- 1,2-Diacyl-sn-glycerol dihexadecanoyl + UDP-glucose <-> Monoglucosyl-1,2 dipalmitoylglycerol + UDP in the cytosol. palmitoyl-UDP-glucosyltransferase (monoglucosyl), no gene assigned.
- UDP-glucose + Monoglucosyl-1,2 dipalmitoylglycerol <-> Diglucosyl-1,2 dipalmitoylglycerol + UDP in the cytosol. palmitoyl-UDP-glucosyltransferase (diglucosyl), no gene assigned.
- H2O + AIR -> 2 Formate + 4 H+ + 4-Amino-5-phosphomethyl-2-methylpyrimidine in the cytosol. 4-amino-2-methyl-5-phosphomethylpyrimidine synthetase, no gene assigned.
- UTP + Deoxyadenosine <-> UDP + H+ + dAMP in the cytosol. rxn47121_c, no gene assigned.
- Undecaprenyl-diphospho-N-acetylmuramoyl-(N-acetylglucosamine)-L-alanyl-gamma-D-glutamyl-L-lysyl-D-alanyl-D-alanine + Undecaprenyl-diphospho-N-acetylmuramoyl--N-acetylglucosamine-L-ala-D-glu-meso-2-6-diaminopimeloyl-D-ala-D-ala + 4 ATP + H2O -> generic peptidoglycan (mass) + Bactoprenyl diphosphate + 0.5 D-Alanine + 4 ADP + 4 Phosphate in the cytosol. Peptidoglycan synthesis, no gene assigned.
- 0.05 Teichoic acid + 1.5 generic peptidoglycan (mass) -> Cell Wall polymer in the cytosol. Gram positive cell wall biosynthesis, no gene assigned.
- ATP + 1,2-Diacyl-sn-glycerol ditetradecanoyl <-> ADP + 1,2-ditetradecanoyl-sn-glycerol 3-phosphate in the cytosol. diacylglycerol kinase (n-C14:0) (EC 2.7.1.107), no gene assigned.
- 1,2-ditetradecanoyl-sn-glycerol 3-phosphate + H2O <-> 2-tetradecanoyl-sn-glycerol 3-phosphate + H+ + Myristic acid in the cytosol. Phospholipase A1 (phosphatidate, n-C14:0) (periplasm) (EC 3.1.1.32), no gene assigned.
- H2O + 2-tetradecanoyl-sn-glycerol 3-phosphate <-> 2 H+ + Glycerol-3-phosphate + Myristic acid in the cytosol. Lysophospholipase L2 (2-acylglycerophosphotidate, n-C14:0) (EC 3.1.1.5), no gene assigned.
- 2-hexadecanoyl-sn-glycerol 3-phosphate + H2O <-> 2 H+ + Glycerol-3-phosphate + Palmitate in the cytosol. Lysophospholipase L2 (2-acylglycerophosphotidate, n-C16:0) (EC 3.1.1.5), no gene assigned.
- CDP-1,2-ditetradecanoylglycerol + Glycerol-3-phosphate <-> Phosphatidylglycerophosphate ditetradecanoyl + CMP in the cytosol. Phosphatidylglycerol synthase (n-C14:0) (EC 2.7.8.5), no gene assigned.
- CDP-1,2-dihexadecanoylglycerol + Glycerol-3-phosphate <-> Phosphatidylglycerophosphate dihexadecanoyl + CMP in the cytosol. Phosphatidylglycerol synthase (n-C16:0) (EC 2.7.8.5), no gene assigned.
- 1-octadecanoyl-sn-glycerol 3-phosphate + H2O <-> H+ + Glycerol-3-phosphate + ocdca in the cytosol. Lysophospholipase L1 (2-acylglycerophosphotidate, n-C18:0) (periplasm) (EC 3.1.1.5), no gene assigned.
- H2O + 1,2-dioctadecanoyl-sn-glycerol 3-phosphate <-> 2 H+ + ocdca + 1-octadecanoyl-sn-glycerol 3-phosphate in the cytosol. Phospholipase A2 (phosphatidate, n-C18:0) (periplasm) (EC 3.1.1.4), no gene assigned.
- 1,2-dihexadecanoyl-sn-glycerol 3-phosphate + H2O <-> H+ + Palmitate + 2-hexadecanoyl-sn-glycerol 3-phosphate in the cytosol. Phospholipase A1 (phosphatidate, n-C16:0) (periplasm) (EC 3.1.1.32), no gene assigned.
- CDP-1,2-ditetradecanoylglycerol + H2O <-> CMP + H+ + 1,2-ditetradecanoyl-sn-glycerol 3-phosphate in the cytosol. CDP-Diacylglycerol pyrophostatase (n-C14:0) (EC 3.6.1.26), no gene assigned.
- O2 + 2 Nitrite -> 2 Nitrate + 2 H+ in the cytosol. nitrite oxidase, no gene assigned.
- N-Acetyl-beta-D-mannosaminyl-1,4-N-acetyl-D- glucosaminyldiphosphoundecaprenol + CDPglycerol -> CMP + Teichoic acid in the cytosol. Teichoic acid biosynthesis, no gene assigned.
- NADH-P-OR-NOP + O2 + 2 H+ + ABEE <-> NAD(P)+ + H2O + CO2 + p-Aminophenol in the cytosol. 4-Aminobenzoate Hydroxylase (EC 1.14.13.27), no gene assigned.
- O2 + 2 H+ + 4-Hydroxybenzoate + NADH-P-OR-NOP <-> H2O + CO2 + Quinol + NAD(P)+ in the cytosol. 4-Hydroxybenzoate,Nad(P)H:Oxygen Oxidoreductase (1-Hydroxylating, Decarboxylating) (EC 1.14.13.64), no gene assigned.
- ATP + 1,2-Diacyl-sn-glycerol dihexadecanoyl <-> ADP + 1,2-dihexadecanoyl-sn-glycerol 3-phosphate in the cytosol. diacylglycerol kinase (n-C16:0) (EC 2.7.1.107), no gene assigned.
- CDP-1,2-dihexadecanoylglycerol + H2O <-> CMP + H+ + 1,2-dihexadecanoyl-sn-glycerol 3-phosphate in the cytosol. CDP-Diacylglycerol pyrophostatase (n-C16:0) (EC 3.6.1.26), no gene assigned.
- 0.5 CTP + 0.5 UTP + 2 ATP + 0.5 GTP + H2O -> RNA transcription + 2 ADP + 2 Phosphate + PPi in the cytosol. RNA transcription, no gene assigned.
- ATP + Deoxycytidine -> H+ + dCMP + dGDP in the cytosol. Deoxycytidine kinase (EC 2.7.1.74), no gene assigned.
- dGTP + Deoxycytidine <-> ADP + H+ + dCMP in the cytosol. Deoxycytidine kinase (EC 2.7.1.74), no gene assigned.
- dATP + 0.5 dCTP + TTP + 0.5 dGTP + 4 ATP + H2O -> DNA replication + 4 ADP + 4 Phosphate + PPi in the cytosol. DNA replication, no gene assigned.
- H2CO3 + ATP + Holo-[carboxylase] <-> Carboxybiotin-carboxyl-carrier protein + ADP + Phosphate + H+ in the cytosol. biotin carboxylase (EC 6.3.4.14), encoded by cdf:CD630_19380.
- Acetyl-CoA + Carboxybiotin-carboxyl-carrier protein <-> Malonyl-CoA + Holo-[carboxylase] in the cytosol. Acetyl-Coa Carboxylase (Biotin-Dependent) (EC 6.4.1.2), encoded by cdc:CD196_1817 or cdf:CD630_19360.
- octanoate + 2 NADPH + 3 H+ + Malonyl-CoA -> Decanoate + H2O + 2 NADP + CoA + CO2 in the cytosol. fatty acid synthase (n-C10:0), no gene assigned.
- 12 NADPH + Acetyl-CoA + 17 H+ + 6 Malonyl-CoA -> Myristic acid + 5 H2O + 12 NADP + 7 CoA + 6 CO2 in the cytosol. b-ketoacyl synthetase (n-C14:0), no gene assigned.
- 6 NADPH + Acetyl-CoA + 8 H+ + 3 Malonyl-CoA -> 2 H2O + 6 NADP + 4 CoA + 3 CO2 + octanoate in the cytosol. fatty acid synthase (n-C8:0), lumped reaction, no gene assigned.
- 14 NADPH + Acetyl-CoA + 20 H+ + 7 Malonyl-CoA -> 6 H2O + 14 NADP + 8 CoA + 7 CO2 + Palmitate in the cytosol. B-Ketoacyl Synthetase (Palmitate, N-C16:0), no gene assigned.
- 16 NADPH + Acetyl-CoA + 23 H+ + 8 Malonyl-CoA -> 7 H2O + 16 NADP + 9 CoA + 8 CO2 + ocdca in the cytosol. B-Ketoacyl Synthetase (Octadecanoate), no gene assigned.
- 2 Phosphatidylglycerol dioctadecanoyl <-> cardiolipin tetraoctadecanoyl + Glycerol in the cytosol. cardiolipin synthase (periplasmic, n-C18:0), no gene assigned.
- cardiolipin tetraoctadecanoyl + H2O <-> 1,2-dioctadecanoyl-sn-glycerol 3-phosphate + Phosphatidylglycerol dioctadecanoyl in the cytosol. cardiolipin hydrolase (periplasm, n-C18:0), no gene assigned.
- 1,2-Dihydroxy-1,2-dihydrophenylacetyl-CoA + 2 H2O + CoA <-> Acetyl-CoA + H+ + (3S)-3-Hydroxyadipyl-CoA + H2 in the cytosol. 1,2-Dihydroxy-1,2-dihydrophenylacetyl-CoA Hydratase/Isomerase/Ketothiolase complex, no gene assigned.
- 0.005 Ca2+ + 0.005 BIOT + 0.005 PAN + 0.005 Pyridoxol + 0.005 Folate + 0.005 Nicotinamide + 0.005 ABEE + 0.005 Riboflavin + 0.005 Thiamin + 0.005 Co2+ + 0.005 Mn2+ + 0.005 Mg + 0.005 Na+ + 0.005 Fe2+ + 0.005 K+ + 0.005 Cl- + 0.005 Acetyl-CoA + 0.0005 CoA + 0.0005 FAD + 0.005 NAD + 0.005 NADH + 0.005 NADP + 0.005 NADPH + 0.005 ATP + 0.005 ADP + 0.5 Phosphate + 0.005 PPi + 0.005 GTP + 0.005 GDP -> Cofactor Pool in the cytosol. Cofactor Pool, no gene assigned.
- O2 + Phenylacetyl-CoA + H2 <-> 1,2-Dihydroxy-1,2-dihydrophenylacetyl-CoA in the cytosol. Phenylacetyl-CoA oxygenase/reductase, no gene assigned.

Genes: acp:A2cp1_2397, mpy:Mpsy_3013, mgm:Mmc1_2943, nap:C3L23_05350, mev:Metev_1159, brn:D1F64_13535, taf:THA_710, mbu:Mbur_1899, afl:Aflv_1936, aell:AELL_1564, rpg:MA5_02515, gtl:EP073_00665, gpa:GPA_18190, tjr:TherJR_1765, mls:MSLAZ_1145, hho:HydHO_1391, paih:ASL14_26080, kst:KSMBR1_1896, pseg:D3H65_14115, cthd:CDO33_10005, pdc:CDIF630_00650, mpli:E1742_00420, mfz:AOB57_012800, dei:C4375_17490, wen:wHa_01880, mbu:Mbur_2108, orm:HTY61_05640, aar:Acear_0873, clj:CLJU_c28290, rbe:RBE_0973, mmaz:MmTuc01_3093, arc:ABLL_1602, nap:C3L23_00405, cpaf:C6V80_04745, jal:BZG29_19220, ahs:AHALO_2094, mzi:HWN40_06070, cdc:CD196_0477, ahs:AHALO_0538, ddf:DEFDS_0740, ome:OLMES_3581, emt:CPZ25_011810, mpz:Marpi_0688, pht:BLM14_10260, hebr:AEBR_0662, cdc:CD196_1437, taci:TDSAC_1224, carg:RSJ17_11065, cdc:CD196_2312, cdf:CD630_08100, dto:TOL2_C35980, bbp:BBPR_1114, dat:HRM2_16600, cdc:CD196_1330, rpj:N234_36945, dwd:DSCW_49790, mhi:Mhar_2273, sth:STH1089, cth:Cthe_0605, cno:NT01CX_2157, cdc:CD196_2625, carg:RSJ17_10895, csq:CSCA_5254, hhw:NCTC503_02168, pdc:CDIF630_02416, cdc:CD196_0734, micg:GJV80_20440, pdc:CDIF630_03047, pdc:CDIF630_03024, cbk:CLL_A3205, meku:HUW50_01510, ctyk:CTK_C04630, cdf:CD630_18980, cbol:CGC65_22710, hmo:HM1_2867, phx:KGNDJEFE_00736, cdf:CD630_01060, cpo:COPRO5265_1143, fpf:DCC35_18615, pek:FFJ24_018405, aur:HMPREF9243_1865, ctyk:CTK_C04620, cdc:CD196_1488, bacy:QF06_16205, bacq:DOE78_23035, aqt:FN924_06715, cdf:CD630_35630, roc:HF520_02550, cdrk:B9W14_18950, pdc:CDIF630_02671, cdf:CD630_01170, pdc:CDIF630_02431, cdf:CD630_21980, cdc:CD196_2060, cdf:CD630_01180, pdc:CDIF630_02672, cdc:CD196_2063, pdc:CDIF630_02670, cdf:CD630_01160, cdf:CD630_01150, pdc:CDIF630_02669, pfu:PF1771, lbq:CKQ53_14005, vas:GT360_09370, enr:H650_10540, ksc:CD178_02739, kna:B0W47_00965, enf:AKI40_0896, pzu:PHZ_c0552, vcl:VCLMA_A1440, krd:A3780_19625, cdf:CD630_19380, cdc:CD196_2070, cdc:CD196_2907, cdc:CD196_2921, cdc:CD196_2927, cdc:CD196_0374, cdc:CD196_2731, cdc:CD196_2887, cdc:CD196_0767, cdc:CD196_2871, psf:PSE_3210, cdc:CD196_2644, pdc:CDIF630_01434, rxy:Rxyl_1354, oho:Oweho_1258, cdc:CD196_1175, txy:Thexy_1257, dal:Dalk_2742, kst:KSMBR1_2007, cdc:CD196_2612, cdf:CD630_01300, pfla:Pflav_073950, cdf:CD630_18250, cdf:CD630_15940, cdf:CD630_16650, rhj:HZY79_12550, cdf:CD630_15820, tsh:Tsac_1655, cdf:CD630_22310, cdc:CD196_2089, cdf:CD630_22320, cdc:CD196_0040, cdc:CD196_0669, rtr:RTCIAT899_CH00165, mro:MROS_1678, cdc:CD196_1726, aba:Acid345_4728, cdf:CD630_15340, hpaz:K756_11830, pfu:PF0075, toc:Toce_0214, noa:BKM31_32915, now:GBF35_11770, pdc:CDIF630_01578, age:AA314_06455, siw:GH266_22410, cace:CACET_c13400, azz:DEW08_13305, dvn:HQ394_03370, lhf:JCM16775_0837, lgo:JCM16774_1759, rsa:RSal33209_0845, cdc:CD196_2555, cdc:CD196_1084, ols:Olsu_1422, nba:CUN60_05185, hhy:Halhy_4875, cdc:CD196_1817, cdf:CD630_19360, cdc:CD196_3204, cdc:CD196_3203, mfs:MFS40622_0928, vei:Veis_0353, fbt:D770_25305, lagg:B0E33_10030, pdc:CDIF630_02610, cdc:CD196_0782, sia:M1425_0440, mmob:F6R98_20975, prg:RB151_009590, cdf:CD630_07280, pbor:BSF38_00473